One subsystem of 518.0 (lanl/friendlyNets), a genome-scale metabolic model of Bordetella bronchiseptica: 62 reactions and 54 genes.
The model file names no subsystems; reactions are grouped by the subsystem or pathway that their identifiers have in BiGG, VMH, KEGG or MetaCyc, so a group may be only a fragment of its pathway.

1. XTP pyrophosphohydrolase, EC 3.6.1.-, 3.6.1.19, 3.6.1.66
   XTP + H2O -> XMP + PPi + 2 H+  (cytosol)
   Genes: QIY02938.1

2. Xanthosine-5'-phosphate:L-glutamine amido-ligase (AMP-forming), EC 6.3.5.2
   H2O + ATP + L-Glutamine + XMP -> PPi + AMP + L-Glutamate + 3 H+ + GMP  (cytosol)
   Genes: QIX99046.1 or QIX99046.1

3. Guanosine 5'-monophosphate phosphohydrolase, EC 3.1.3.5
   GMP + H2O -> Guanosine + Phosphate  (cytosol)
   Genes: QIY02879.1 or QIY02201.1

4. ATP:GMP phosphotransferase, EC 2.7.4.8
   ATP + H+ + GMP <-> ADP + GDP  (cytosol)
   Genes: QIY02926.1

5. Xanthosine 5'-phosphate phosphohydrolase, EC 3.1.3.5
   H2O + XMP -> Xanthosine + Phosphate  (cytosol)
   Genes: QIY02201.1 or QIY02879.1

6. IMP:NAD+ oxidoreductase, EC 1.1.1.205
   H2O + NAD + IMP <-> NADH + H+ + XMP  (cytosol)
   Genes: QIX99047.1

7. guanosine-3',5'-bis(diphosphate) 3'-diphosphohydrolase, EC 3.1.7.2
   Guanosine 3',5'-bis(diphosphate) + H2O -> PPi + GDP  (cytosol)
   Genes: QIY02924.1

8. ATP:AMP phosphotransferase, EC 2.7.4.3
   ATP + AMP + H+ <-> 2 ADP  (cytosol)
   Genes: QIX99288.1

9. AMP phosphoribohydrolase, EC 3.2.2.4
   H2O + AMP <-> ribose-5-phosphate + Adenine  (cytosol)
   Genes: QIY02931.1

10. AMP:diphosphate phospho-D-ribosyltransferase, EC 2.4.2.7, 2.4.2.8
   PRPP + Adenine -> PPi + AMP + H+  (cytosol)
   Genes: QIY00396.1

11. 2'-Deoxyguanosine 5'-monophosphate phosphohydrolase, EC 3.1.3.5
   dGMP + H2O -> Deoxyguanosine + Phosphate  (cytosol)
   Genes: QIY02879.1 or QIY02201.1

12. ATP:GDP phosphotransferase, EC 2.7.4.6
   ATP + GDP <-> ADP + GTP  (cytosol)
   Genes: QIY02731.1

13. Adenosine 5'-monophosphate phosphohydrolase, EC 3.1.3.5
   H2O + AMP -> Adenosine + Phosphate  (cytosol)
   Genes: QIY02879.1

14. Adenosine aminohydrolase, EC 3.5.4.4
   H2O + H+ + Adenosine -> NH3 + Inosine  (cytosol)
   Genes: QIY02001.1

15. ATP:inosine 5'-phosphotransferase, EC 2.7.1.73
   ATP + Inosine -> ADP + H+ + IMP  (cytosol)

16. IMP:L-aspartate ligase (GDP-forming), EC 6.3.4.4
   GTP + L-Aspartate + IMP -> Phosphate + GDP + 2 H+ + Adenylosuccinate  (cytosol)
   Genes: QIY02744.1

17. N6-(1,2-dicarboxyethyl)AMP AMP-lyase (fumarate-forming), EC 4.3.2.2
   Adenylosuccinate <-> AMP + Fumarate  (cytosol)
   Genes: QIX99339.1 or QIX99339.1

18. 1-(5'-Phosphoribosyl)-5-amino-4-(N-succinocarboxamide)-imidazole AMP-lyase, EC 4.3.2.2
   SAICAR <-> H+ + Fumarate + AICAR  (cytosol)
   Genes: QIX99339.1

19. 1-(5'-Phosphoribosyl)-5-amino-4-imidazolecarboxamide:pyrophosphate phosphoribosyltransferase, EC 2.4.2.7
   AICAR + PPi + H+ <-> PRPP + 5-Amino-4-imidazolecarboxyamide  (cytosol)
   Genes: QIY00396.1

20. 5-phosphoribosylamine:diphosphate phospho-alpha-D-ribosyltransferase (glutamate-amidating), EC 2.4.2.14
   H2O + L-Glutamine + PRPP -> 5-Phosphoribosylamine + PPi + L-Glutamate + H+  (cytosol)
   Genes: QIX98790.1

21. 5-Phospho-D-ribosylamine:glycine ligase (ADP-forming), EC 6.3.4.13
   ATP + Glycine + 5-Phosphoribosylamine -> ADP + Phosphate + H+ + GAR  (cytosol)
   Genes: QIX99420.1

22. 10-Formyltetrahydrofolate:5'-phosphoribosylglycinamide formyltransferase, EC 2.1.2.2
   10-Formyltetrahydrofolate + GAR <-> H+ + Tetrahydrofolate + N-Formyl-GAR  (cytosol)
   Genes: QIX99131.1

23. 10-Formyltetrahydrofolate:5'-phosphoribosyl-5-amino-4-imidazolecarboxamide formyltransferase, EC 2.1.2.3
   10-Formyltetrahydrofolate + AICAR <-> Tetrahydrofolate + FAICAR  (cytosol)
   Genes: QIX99935.1

24. IMP 1,2-hydrolase (decyclizing), EC 2.1.2.3, 3.5.4.10
   H2O + IMP <-> FAICAR  (cytosol)
   Genes: QIX99935.1

25. 5'-Phosphoribosylformylglycinamide:L-glutamine amido-ligase (ADP-forming), EC 6.3.5.3
   H2O + ATP + L-Glutamine + N-Formyl-GAR -> ADP + Phosphate + L-Glutamate + H+ + 5'-Phosphoribosylformylglycinamidine  (cytosol)
   Genes: QIX99061.1 and QIX99061.1

26. 2-(Formamido)-N1-(5-phosphoribosyl)acetamidine cyclo-ligase (ADP-forming), EC 6.3.3.1
   5'-Phosphoribosylformylglycinamidine + ATP -> AIR + ADP + Phosphate + H+  (cytosol)
   Genes: QIX99990.1

27. 5-amino-1-(5-phospho-D-ribosyl)imidazole:carbon-dioxide ligase (ADP-forming), EC 6.3.4.18
   ATP + H2CO3 + AIR -> ADP + Phosphate + H+ + 5-phosphoribosyl-5-carboxyaminoimidazole  (cytosol)
   Genes: QIY02153.1

28. 5-carboxyamino-1-(5-phospho-D-ribosyl)imidazole carboxymutase, EC 5.4.99.18
   5-phosphoribosyl-5-carboxyaminoimidazole <-> 5'-Phosphoribosyl-4-carboxy-5-aminoimidazole  (cytosol)
   Genes: QIY02152.1

29. 1-(5-Phosphoribosyl)-5-amino-4-carboxyimidazole:L-aspartate ligase (ADP-forming), EC 6.3.2.6
   5'-Phosphoribosyl-4-carboxy-5-aminoimidazole + ATP + L-Aspartate -> SAICAR + ADP + Phosphate + H+  (cytosol)
   Genes: QIY02149.1

30. GMP:diphosphate 5-phospho-alpha-D-ribosyltransferase, EC 2.4.2.22, 2.4.2.7, 2.4.2.8
   Guanine + PRPP -> PPi + H+ + GMP  (cytosol)
   Genes: QIY02745.1

31. XMP:pyrophosphate phosphoribosyltransferase, EC 2.4.2.22, 2.4.2.8
   XAN + PRPP -> PPi + H+ + XMP  (cytosol)
   Genes: QIY02745.1

32. Inosine 5'-monophosphate phosphohydrolase, EC 3.1.3.5, 3.1.3.99
   H2O + IMP -> Inosine + Phosphate  (cytosol)
   Genes: QIY02201.1 or QIY02879.1

33. P1,P4-bis(5'-adenosyl)-tetraphosphate nucleotidebisphosphohydrolase, EC 3.6.1.41
   AppppA + H2O -> 2 ADP  (cytosol)
   Genes: QIY00303.1

34. ATP:(d)GMP phosphotransferase, EC 2.7.4.12, 2.7.4.8
   ATP + H+ + dGMP <-> ADP + dGDP  (cytosol)
   Genes: QIY02926.1

35. dGTP:pyruvate 2-O-phosphotransferase, EC 2.7.1.40
   dGTP + Pyruvate <-> dGDP + Phosphoenolpyruvate + H+  (cytosol)
   Genes: QIY00027.1

36. dATP:pyruvate 2-O-phosphotransferase, EC 2.7.1.40
   Pyruvate + dATP <-> Phosphoenolpyruvate + H+ + dADP  (cytosol)
   Genes: QIY00027.1

37. ATP:dAMP phosphotransferase, EC 2.7.4.11, 2.7.4.3
   dAMP + ATP + H+ <-> ADP + dADP  (cytosol)
   Genes: QIX99288.1

38. ATP:dADP phosphotransferase, EC 2.7.4.6
   ATP + dADP <-> ADP + dATP  (cytosol)
   Genes: QIY02731.1

39. ATP:dGDP phosphotransferase, EC 2.7.4.6
   ATP + dGDP <-> ADP + dGTP  (cytosol)
   Genes: QIY02731.1

40. ATP:IDP phosphotransferase, EC 2.7.4.6
   IDP + ATP <-> ADP + ITP  (cytosol)
   Genes: QIY02731.1

41. Inosine 5'-triphosphate pyrophosphohydrolase, EC 3.6.1.-, 3.6.1.19, 3.6.1.8
   ITP + H2O -> IMP + PPi + 2 H+  (cytosol)
   Genes: QIY02938.1

42. ADPribose ribophosphohydrolase, EC 3.6.1.-, 3.6.1.13, 3.6.1.21
   ADPribose + H2O -> AMP + 2 H+ + ribose-5-phosphate  (cytosol)
   Genes: QIY02616.1

43. 2'-Deoxyadenosine 5'-diphosphate:oxidized-thioredoxin 2'-oxidoreductase, EC 1.17.4.1
   ADP + trdrd -> H2O + dADP + trdox  (cytosol)
   Genes: QIY00280.1 or QIY00281.1

44. ATP:sulfate adenylyltransferase, EC 2.7.7.4
   ATP + Sulfate -> PPi + APS  (cytosol)
   Genes: QIX99486.1 or QIX99487.1

45. GTP:pyruvate 2-O-phosphotransferase, EC 2.7.1.40
   Pyruvate + GTP -> GDP + Phosphoenolpyruvate + H+  (cytosol)
   Genes: QIY00027.1

46. ATP:GTP 3'-diphosphotransferase, EC 2.7.6.5
   ATP + GTP -> Guanosine 5'-triphosphate,3'-diphosphate + AMP + 2 H+  (cytosol)
   Genes: QIY02924.1 or QIX99694.1

47. ATP diphosphate-lyase (cyclizing; 3',5'-cyclic-AMP-forming), EC 4.6.1.1
   ATP -> PPi + H+ + cAMP  (cytosol)
   Genes: QIY01575.1 or QIY02296.1 or QIY01702.1

48. Adenosine 3',5'-phosphate 5'-nucleotidohydrolase, EC 3.1.4.17, 3.1.4.53
   cAMP + H2O <-> AMP + H+  (cytosol)
   Genes: QIY00799.1 or QIY00715.1

49. GTP phosphohydrolase (vesicle-releasing), EC 3.6.1.15, 3.6.1.5, 3.6.5.1
   H2O + GTP -> Phosphate + GDP + H+  (cytosol)
   Genes: QIX99479.1

50. 2'-Deoxyadenosine 5'-monophosphate phosphohydrolase, EC 3.1.3.5
   H2O + dAMP -> Deoxyadenosine + Phosphate  (cytosol)
   Genes: QIY02879.1 or QIY02201.1

51. Deoxyadenosine aminohydrolase, EC 3.5.4.4
   H2O + H+ + Deoxyadenosine -> Deoxyinosine + NH3  (cytosol)
   Genes: QIY02001.1

52. 2'-Deoxyguanosine 5'-diphosphate:oxidized-thioredoxin 2'-oxidoreductase, EC 1.17.4.1
   GDP + trdrd -> H2O + dGDP + trdox  (cytosol)
   Genes: QIY00280.1 or QIX99053.1 or QIY02681.1 or QIY02875.1 or QIY00281.1

53. Guanine aminohydrolase, EC 3.5.4.3
   H2O + H+ + Guanine -> NH3 + XAN  (cytosol)
   Genes: QIY01898.1

54. allantoate amidinohydrolase (decarboxylating), EC 3.5.3.9
   Allantoate + H2O + 2 H+ -> CO2 + NH3 + Ureidoglycine  (cytosol)
   Genes: QIY02262.1 or QIY01504.1

55. Ureidoglycine aminohydrolase, EC 3.5.3.-, 3.5.3.26
   Ureidoglycine + H2O <-> NH3 + Ureidoglycolate  (cytosol)
   Genes: QIY02262.1 or QIY01504.1

56. (S)-Ureidoglycolate:NADP+ oxidoreductase, EC 1.1.1.154
   Ureidoglycolate + NADP <-> Oxalurate + NADPH + H+  (cytosol)
   Genes: QIY00457.1

57. (S)-Ureidoglycolate:NAD+ oxidoreductase, EC 1.1.1.154, 1.1.1.350
   NAD + Ureidoglycolate <-> NADH + H+ + Oxalurate  (cytosol)
   Genes: QIY00457.1

58. (S)-ureidoglycolate urea-lyase (glyoxylate-forming), EC 4.3.2.3
   Ureidoglycolate <-> Glyoxalate + Urea  (cytosol)
   Genes: QIY01314.1 or QIY01507.1

59. Urea amidohydrolase, EC 3.5.1.5
   H2O + 2 H+ + Urea -> CO2 + 2 NH3  (cytosol)
   Genes: (QIY00234.1 and QIY00235.1 and QIY00237.1) or (QIY00231.1 and QIY00238.1 and QIY00232.1 and QIY00233.1)

60. ATP:dIDP phosphotransferase, EC 2.7.4.6
   dIDP + ATP <-> ADP + dITP  (cytosol)
   Genes: QIY02731.1

61. 2'-Deoxyinosine-5'-triphosphate pyrophosphohydrolase, EC 3.6.1.-, 3.6.1.19
   dITP + H2O -> dIMP + PPi + 2 H+  (cytosol)
   Genes: QIY02938.1

62. rxn04457
   5-Hydroxy-2-oxo-4-ureido-2,5-dihydro-1H-imidazole-5-carboxylate -> (R)-Allantoin + CO2  (cytosol)

Genes: QIX99339.1, QIY00396.1, QIY02938.1, QIY00799.1, QIY00715.1, QIY02924.1, QIX99288.1, QIY02879.1, QIY02201.1, QIY02931.1, QIY00027.1, QIX99046.1, QIY00457.1, QIX98790.1, QIY02731.1, QIY02744.1, QIY00303.1, QIY02926.1, QIY02745.1, QIY02149.1, QIX99935.1, QIY02152.1, QIY02616.1, QIY02262.1, QIY01504.1, QIX99420.1, QIY00280.1, QIY00281.1, QIX99486.1, QIX99487.1, QIX99694.1, QIY01575.1, QIY02296.1, QIY01702.1, QIY00234.1, QIY00235.1, QIY00237.1, QIY00231.1, QIY00238.1, QIY00232.1, QIY00233.1, QIX99990.1, QIY01314.1, QIY01507.1, QIX99047.1, QIX99479.1, QIX99061.1, QIX99053.1, QIY02681.1, QIY02875.1, QIY01898.1, QIY02153.1, QIX99131.1, QIY02001.1

Subsystem: Purine metabolism